One subsystem of gaz_fluxes_update (AzizBenA/iABA974_SoF1_GEM), a genome-scale metabolic model of an organism or community that the file does not name: 3 reactions and 3 genes.
The model file names no subsystems; reactions are grouped by the subsystem or pathway that their identifiers have in BiGG, VMH, KEGG or MetaCyc, so a group may be only a fragment of its pathway.

reaction | equation | compartment | EC | gene rule | PMID
Anthranilate synthase 2 | Chorismate + Ammonium => Anthranilate + H2O + H+ + Pyruvate | cytosol | 4.1.3.27 | AAFOLC_14980 or (AAFOLC_14975 and AAFOLC_14980) | -
L-Arogenate hydro-lyase | L-Arogenate => CO2 + H2O + L-Phenylalanine | cytosol | 4.2.1.51, 4.2.1.91 | AAFOLC_03595 | -
Phenylalanine racemase | L-Phenylalanine <=> D-phenylalanine | cytosol | - | - | -

Subsystem: Phenylalanine, tyrosine and tryptophan biosynthesis